lactose and galactose degradation I in Streptococcus sp. M143
Subsystem of Generated by homology with MetaCyc database (JunGeng/Microbiota-D3), a genome-scale metabolic model of Streptococcus sp. M143. It holds 4 reactions and 7 genes.

reaction | equation | compartment | EC | gene rule | PMID
LACTOSE6P-HYDROXY-RXN: phospho-beta-galactosidase | Lactose-6-phosphate + H2O -> 6-Phospho-D-galactose + D-Glucose | system | 3.2.1.85 | WP_000169298.1 or WP_000911346.1 | -
LACTOSE-6-PHOSPHATE-ISOMERASE-RXN: D-galactose-6-phosphate isomerase | 6-Phospho-D-galactose <-> D-tagatofuranose 6-phosphate | system | 5.3.1.26 | WP_000029277.1 or WP_001216921.1 | -
TAGAKIN-RXN: 6-phosphotagatose kinase;D-tagatose-6-phosphate kinase | ATP + D-tagatofuranose 6-phosphate -> ADP + H+ + D-tagatofuranose 1,6-bisphosphate | system | 2.7.1.144 | WP_000604302.1 | -
TAGAALDOL-RXN: tagatose-1,6-bisphosphate aldolase;D-tagatose-1,6-bisphosphate aldolase;D-tagatose-1,6-diphosphate aldolase | D-tagatofuranose 1,6-bisphosphate -> glycerone phosphate + D-glyceraldehyde 3-phosphate | system | 4.1.2.40 | WP_001219108.1 or WP_009013801.1 | -

Genes: WP_000169298.1, WP_000911346.1, WP_000029277.1, WP_001216921.1, WP_000604302.1, WP_001219108.1, WP_009013801.1